One subsystem of Automatically generated from KEGG database (eljungqvist/eciGEL), a genome-scale metabolic model of an organism or community that the file does not name: 21 reactions and 15 genes.

1. acetyl-CoA:acetyl-CoA C-acetyltransferase, EC 2.3.1.9, 2.3.1.16
   2 Acetyl-CoA <=> CoA + Acetoacetyl-CoA  (cytosol)
   Genes: IB49_09535 or IB49_01860 or IB49_07135 or IB49_05740
   Note: Included by getKEGGModelForOrganism (using HMMs)

2. CTP: 2-C-Methyl-D-erythritol 4-phosphate cytidylyltransferase, EC 2.7.7.60
   CTP + H+ + 2-C-Methyl-D-erythritol 4-phosphate <=> Diphosphate + 4-(Cytidine 5'-diphospho)-2-C-methyl-D-erythritol  (cytosol)
   Genes: IB49_10690 or IB49_10695
   Note: Included by getKEGGModelForOrganism (using HMMs)

3. ATP:4-(Cytidine 5'-diphospho)-2-C-methyl-D-erythritol 2-phosphotransferase, EC 2.7.1.148
   ATP + 4-(Cytidine 5'-diphospho)-2-C-methyl-D-erythritol => ADP + H+ + 2-Phospho-4-(cytidine 5'-diphospho)-2-C-methyl-D-erythritol  (cytosol)
   Genes: IB49_10395
   Note: Included by getKEGGModelForOrganism (using HMMs)

4. 2-Phospho-4-(cytidine 5'-diphospho)-2-C-methyl-D-erythritol CMP-lyase (cyclizing), EC 4.6.1.12
   2-Phospho-4-(cytidine 5'-diphospho)-2-C-methyl-D-erythritol <=> CMP + 2-C-Methyl-D-erythritol 2,4-cyclodiphosphate  (cytosol)
   Genes: IB49_10695
   Note: Included by getKEGGModelForOrganism (using HMMs)

5. (E)-4-hydroxy-3-methylbut-2-en-1-yl-diphosphate:oxidized flavodoxin oxidoreductase, EC 1.17.7.3
   H2O + H+ + Oxidized flavodoxin + 1-Hydroxy-2-methyl-2-butenyl 4-diphosphate <=> Reduced flavodoxin + 2-C-Methyl-D-erythritol 2,4-cyclodiphosphate  (cytosol)
   Genes: IB49_04125
   Note: Included by getKEGGModelForOrganism (using HMMs)

6. 1-Deoxy-D-xylulose-5-phosphate pyruvate-lyase (carboxylating), EC 2.2.1.7
   Pyruvate + H+ + D-Glyceraldehyde 3-phosphate <=> CO2 + 1-Deoxy-D-xylulose 5-phosphate  (cytosol)
   Genes: IB49_03750
   Note: Included by getKEGGModelForOrganism (using HMMs)

7. 1-Deoxy-D-xylulose-5-phosphate isomeroreductase, EC 1.1.1.267
   NADP+ + 2-C-Methyl-D-erythritol 4-phosphate <=> NADPH + H+ + 1-Deoxy-D-xylulose 5-phosphate  (cytosol)
   Genes: IB49_16505
   Note: Included by getKEGGModelForOrganism (using HMMs)

8. isopentenyl-diphosphate:ferredoxin oxidoreductase, EC 1.17.7.4
   2 H+ + 2 Reduced ferredoxin + 1-Hydroxy-2-methyl-2-butenyl 4-diphosphate => H2O + Isopentenyl diphosphate + 2 Oxidized ferredoxin  (cytosol)
   Genes: IB49_04180
   Note: Included by getKEGGModelForOrganism (using HMMs)

9. Dimethylallyl-diphosphate:isopentenyl-diphosphate dimethylallyltranstransferase, EC 2.5.1.1
   Isopentenyl diphosphate + Dimethylallyl diphosphate => Diphosphate + Geranyl diphosphate  (cytosol)
   Genes: IB49_03760 or IB49_02825
   Note: Included by getKEGGModelForOrganism (using HMMs)

10. Geranyl-diphosphate:isopentenyl-diphosphate geranyltrans-transferase, EC 2.5.1.10
   Isopentenyl diphosphate + Geranyl diphosphate => Diphosphate + trans,trans-Farnesyl diphosphate  (cytosol)
   Genes: IB49_03760 or IB49_02825
   Note: Included by getKEGGModelForOrganism (using HMMs)

11. trans,trans-Farnesyl-diphosphate:isopentenyl-diphosphate farnesyltranstransferase, EC 2.5.1.29
   Isopentenyl diphosphate + trans,trans-Farnesyl diphosphate => Diphosphate + Geranylgeranyl diphosphate  (cytosol)
   Genes: IB49_03760 or IB49_02825
   Note: Included by getKEGGModelForOrganism (using HMMs)

12. geranylgeranyl-diphosphate:isopentenyl-diphosphate transtransferase (adding 5 isopentenyl units), EC 2.5.1.85
   5 Isopentenyl diphosphate + Geranylgeranyl diphosphate => 5 Diphosphate + all-trans-Nonaprenyl diphosphate  (cytosol)
   Genes: IB49_02825
   Note: Included by getKEGGModelForOrganism (using HMMs)

13. geranylgeranyl-diphosphate:isopentenyl-diphosphate cistransferase (adding 7 isopentenyl units), EC 2.5.1.89
   7 Isopentenyl diphosphate + Geranylgeranyl diphosphate => 7 Diphosphate + tritrans,heptacis-Undecaprenyl diphosphate  (cytosol)
   Genes: IB49_16495
   Note: Included by getKEGGModelForOrganism (using HMMs)

14. (2E,6E)-farnesyl-diphosphate:isopentenyl-diphosphate cistransferase (adding 8 isopentenyl units), EC 2.5.1.31
   8 Isopentenyl diphosphate + trans,trans-Farnesyl diphosphate => 8 Diphosphate + di-trans,poly-cis-Undecaprenyl diphosphate  (cytosol)
   Genes: IB49_16495
   Note: Included by getKEGGModelForOrganism (using HMMs)

15. (2E,6E)-farnesyl-diphosphate:isopentenyl-diphosphate farnesyltranstransferase (adding 3 isopentenyl units), EC 2.5.1.83
   3 Isopentenyl diphosphate + trans,trans-Farnesyl diphosphate => 3 Diphosphate + all-trans-Hexaprenyl diphosphate  (cytosol)
   Genes: IB49_02825
   Note: Included by getKEGGModelForOrganism (using HMMs)

16. (2E,6E)-farnesyl-diphosphate:isopentenyl-diphosphate farnesyltranstransferase (adding 4 isopentenyl units), EC 2.5.1.30
   4 Isopentenyl diphosphate + trans,trans-Farnesyl diphosphate => 4 Diphosphate + all-trans-Heptaprenyl diphosphate  (cytosol)
   Genes: IB49_02825 or IB49_02835
   Note: Included by getKEGGModelForOrganism (using HMMs)

17. (2E,6E)-farnesyl-diphosphate:isopentenyl-diphosphate farnesyltranstransferase (adding 5 isopentenyl units), EC 2.5.1.90
   5 Isopentenyl diphosphate + trans,trans-Farnesyl diphosphate => 5 Diphosphate + all-trans-Octaprenyl diphosphate  (cytosol)
   Genes: IB49_02825
   Note: Included by getKEGGModelForOrganism (using HMMs)

18. Z-farnesyl diphosphate synthase, EC 2.5.1.68
   Isopentenyl diphosphate + Geranyl diphosphate => Diphosphate + 2-cis,6-trans-Farnesyl diphosphate  (cytosol)
   Genes: IB49_16495
   Note: Included by getKEGGModelForOrganism (using HMMs)

19. (2Z,6E)-farnesyl-diphosphate:isopentenyl-diphosphate farnesylcistransferase (adding 7 isopentenyl units), EC 2.5.1.86
   7 Isopentenyl diphosphate + 2-cis,6-trans-Farnesyl diphosphate => 7 Diphosphate + trans,octacis-Decaprenyl diphosphate  (cytosol)
   Genes: IB49_16495
   Note: Included by getKEGGModelForOrganism (using HMMs)

20. geranyl-diphosphate:isopentenyl-diphosphate transtransferase (adding 7 isopentenyl units), EC 2.5.1.84
   7 Isopentenyl diphosphate + Geranyl diphosphate => 7 Diphosphate + all-trans-Nonaprenyl diphosphate  (cytosol)
   Genes: IB49_02825
   Note: Included by getKEGGModelForOrganism (using HMMs)

21. dimethylallyl diphosphate:ferredoxin oxidoreductase, EC 1.17.7.4
   2 H+ + 2 Reduced ferredoxin + 1-Hydroxy-2-methyl-2-butenyl 4-diphosphate => H2O + 2 Oxidized ferredoxin + Dimethylallyl diphosphate  (cytosol)
   Genes: IB49_04180
   Note: Included by getKEGGModelForOrganism (using HMMs)

Subsystem: Terpenoid backbone biosynthesis